Transport, extracellular in Limosilactobacillus vaginalis
Subsystem of Limosilactobacillus_vaginalis_MAG_01_testmultiplegenomes (TheMEMOLab/SalmonMicrobialGenomeAtlas_SMGA), a genome-scale metabolic model of Limosilactobacillus vaginalis. It holds 113 reactions and 55 genes.

1. 1,2 diacylglycerol transport (extracellular to cytoplasm, n-C18:0) (12DGR180ti)
   1,2-Diacyl-sn-glycerol (dioctadecanoyl, n-C18:0) [extracellular space] → 1,2-Diacyl-sn-glycerol (dioctadecanoyl, n-C18:0) [cytosol]

2. 4-Hydroxybenzoate transport via proton symport (4HBZt2)
   4-hydroxybenzoate [extracellular space] + H+ [extracellular space] ⇌ 4-hydroxybenzoate [cytosol] + H+ [cytosol]

3. 5-Aminolevulinate Transport in via Proton Symport (5AOPt2)
   5-Amino-4-oxopentanoate [extracellular space] + H+ [extracellular space] → 5-Amino-4-oxopentanoate [cytosol] + H+ [cytosol]

4. Acetaldehyde Reversible Transport (ACALDt)
   Acetaldehyde [extracellular space] ⇌ Acetaldehyde [cytosol]

5. N-Acetyl-D-glucosamine transport via PEP:Pyr PTS (ACGApts)
   N-acetyl-D-glucosamine [extracellular space] + Phosphoenolpyruvate [cytosol] → N-acetyl-D-glucosamine 6-phosphate(2-) [cytosol] + Pyruvate [cytosol]
   Genes: Limosilactobacillus_vaginalis_MAG_01__testmultiplegenomes.RAST.CDS.589

6. Acetate Reversible Transport via Proton Symport (ACt2r)
   Acetate [extracellular space] + H+ [extracellular space] ⇌ Acetate [cytosol] + H+ [cytosol]

7. 2-oxoglutarate reversible transport via symport (AKGt2r)
   2-Oxoglutarate [extracellular space] + H+ [extracellular space] ⇌ 2-Oxoglutarate [cytosol] + H+ [cytosol]
   Genes: Limosilactobacillus_vaginalis_MAG_01__testmultiplegenomes.RAST.CDS.496

8. L-Alanine Reversible Transport via Proton Symport (ALAt2r)
   L-alanine [extracellular space] + H+ [extracellular space] ⇌ L-alanine [cytosol] + H+ [cytosol]

9. S-adenosyl-L-methionine transport in via proton symport (AMETt2)
   S-Adenosyl-L-methionine [extracellular space] + H+ [extracellular space] → S-Adenosyl-L-methionine [cytosol] + H+ [cytosol]

10. arbutin transport via PEP:Pyr PTS (ARBTpts)
   Arbutin [extracellular space] + Phosphoenolpyruvate [cytosol] → Arbutin 6-phosphate [cytosol] + Pyruvate [cytosol]
   Genes: Limosilactobacillus_vaginalis_MAG_01__testmultiplegenomes.RAST.CDS.589

11. L-arabinose transport via ABC system (ARB_Dabc)
   D-Arabinose [extracellular space] + ATP [cytosol] + H2O [cytosol] → ADP [cytosol] + D-Arabinose [cytosol] + H+ [cytosol] + phosphate [cytosol]

12. L arginine transport in via proton symport (ARGt2)
   L-arginine [extracellular space] + H+ [extracellular space] → L-arginine [cytosol] + H+ [cytosol]

13. Y+Lat2 Utilized Transport (r1667)
   L-arginine [extracellular space] + Ornithine [cytosol] ⇌ L-arginine [cytosol] + Ornithine [extracellular space]
   Genes: Limosilactobacillus_vaginalis_MAG_01__testmultiplegenomes.RAST.CDS.82 or Limosilactobacillus_vaginalis_MAG_01__testmultiplegenomes.RAST.CDS.78 or Limosilactobacillus_vaginalis_MAG_01__testmultiplegenomes.RAST.CDS.204

14. L-asparagine reversible transport via proton symport (ASNt2r)
   L-asparagine [extracellular space] + H+ [extracellular space] ⇌ L-asparagine [cytosol] + H+ [cytosol]

15. L-aspartate reversible transport via proton symport (ASPt2r)
   L-aspartate [extracellular space] + H+ [extracellular space] ⇌ L-aspartate [cytosol] + H+ [cytosol]
   Genes: Limosilactobacillus_vaginalis_MAG_01__testmultiplegenomes.RAST.CDS.207

16. Biotin transport via ABC system (BTNabc)
   ATP [cytosol] + Biotin [extracellular space] + H2O [cytosol] → ADP [cytosol] + Biotin [cytosol] + H+ [cytosol] + phosphate [cytosol]
   Genes: Limosilactobacillus_vaginalis_MAG_01__testmultiplegenomes.RAST.CDS.955

17. Biotin Reversible Transport via Proton Symport (BTNt2)
   Biotin [extracellular space] + H+ [extracellular space] ⇌ Biotin [cytosol] + H+ [cytosol]

18. Calcium transport via proton antiport, irreversible (CAt4i)
   calcium(2+) [extracellular space] + H+ [cytosol] → calcium(2+) [cytosol] + H+ [extracellular space]

19. Cob(1)alamin transport via ABC system (CBL1abc), EC 3.6.3.33
   ATP [cytosol] + Cob(I)alamin [extracellular space] + H2O [cytosol] → ADP [cytosol] + Cob(I)alamin [cytosol] + H+ [cytosol] + phosphate [cytosol]

20. cadmium transport out via ABC system (CD2abc1), EC 3.6.3.3, 3.6.3.46
   ATP [cytosol] + Cadmium [cytosol] + H2O [cytosol] → ADP [cytosol] + Cadmium [extracellular space] + H+ [cytosol] + phosphate [cytosol]
   Genes: Limosilactobacillus_vaginalis_MAG_01__testmultiplegenomes.RAST.CDS.211 or Limosilactobacillus_vaginalis_MAG_01__testmultiplegenomes.RAST.CDS.464

21. cadmium transport out via antiport, reversible (CD2t6r)
   Cadmium [cytosol] + H+ [extracellular space] + potassium [extracellular space] ⇌ Cadmium [extracellular space] + H+ [cytosol] + potassium [cytosol]
   Genes: Limosilactobacillus_vaginalis_MAG_01__testmultiplegenomes.RAST.CDS.256

22. potassium transport via uniport reversible (facilitated diffusion) (Kt1r)
   potassium [extracellular space] ⇌ potassium [cytosol]

23. Zinc transport out via antiport (ZN2t4)
   H+ [extracellular space] + potassium [extracellular space] + Zinc [cytosol] ⇌ H+ [cytosol] + potassium [cytosol] + Zinc [extracellular space]
   Genes: Limosilactobacillus_vaginalis_MAG_01__testmultiplegenomes.RAST.CDS.256

24. zinc transport via ABC system (ZNabc), EC 3.6.3.5
   ATP [cytosol] + H2O [cytosol] + Zinc [extracellular space] → ADP [cytosol] + H+ [cytosol] + phosphate [cytosol] + Zinc [cytosol]
   Genes: Limosilactobacillus_vaginalis_MAG_01__testmultiplegenomes.RAST.CDS.940 or Limosilactobacillus_vaginalis_MAG_01__testmultiplegenomes.RAST.CDS.938 or Limosilactobacillus_vaginalis_MAG_01__testmultiplegenomes.RAST.CDS.939

25. cellobiose transport via PEPPyr PTS (CELBpts)
   cellobiose [extracellular space] + Phosphoenolpyruvate [cytosol] → 6-Phospho-beta-D-glucosyl-(1,4)-D-glucose [cytosol] + Pyruvate [cytosol]
   Genes: Limosilactobacillus_vaginalis_MAG_01__testmultiplegenomes.RAST.CDS.226

26. Methane diffusion (CH4t)
   Methane [cytosol] ⇌ Methane [extracellular space]

27. chorismate transport in/out via proton symport (CHORt)
   chorismate [extracellular space] + H+ [extracellular space] ⇌ chorismate [cytosol] + H+ [cytosol]

28. Chloride/proton antiport (CLt4r)
   2 Chloride [extracellular space] + H+ [cytosol] ⇌ 2 Chloride [cytosol] + H+ [extracellular space]
   Genes: Limosilactobacillus_vaginalis_MAG_01__testmultiplegenomes.RAST.CDS.565

29. CO2 Transporter via Diffusion (CO2t)
   CO2 [extracellular space] ⇌ CO2 [cytosol]

30. CoA transporter (COAti)
   CoA [extracellular space] → CoA [cytosol]

31. cobalt transport in/out via permease (no H+) (COBALTt5)
   Co2+ [cytosol] ⇌ Co2+ [extracellular space]
   Genes: Limosilactobacillus_vaginalis_MAG_01__testmultiplegenomes.RAST.CDS.92

32. L-cysteine reversible transport via proton symport (CYSt2r)
   L-cysteine [extracellular space] + H+ [extracellular space] ⇌ L-cysteine [cytosol] + H+ [cytosol]

33. D-Alanine Transport via Proton Symport (DALAt2r)
   D-alanine [extracellular space] + H+ [extracellular space] ⇌ D-alanine [cytosol] + H+ [cytosol]
   Genes: Limosilactobacillus_vaginalis_MAG_01__testmultiplegenomes.RAST.CDS.1007 or Limosilactobacillus_vaginalis_MAG_01__testmultiplegenomes.RAST.CDS.1007

34. M-diaminopimelic acid ABC transport (DAPabc)
   meso-2,6-Diaminoheptanedioate [extracellular space] + ATP [cytosol] + H2O [cytosol] → meso-2,6-Diaminoheptanedioate [cytosol] + ADP [cytosol] + H+ [cytosol] + phosphate [cytosol]

35. Fatty acid (dodecanoate) transport via facilitated irreversible diffusion (DDCAt)
   laurate [extracellular space] ⇌ laurate [cytosol]

36. d_Serine transport via proton symport (DSERt2r)
   H+ [extracellular space] + D-serine [extracellular space] ⇌ H+ [cytosol] + D-serine [cytosol]
   Genes: Limosilactobacillus_vaginalis_MAG_01__testmultiplegenomes.RAST.CDS.1007

37. D-Lactate Transport via Proton Symport (D_LACt2)
   H+ [extracellular space] + D-lactate [extracellular space] ⇌ H+ [cytosol] + D-lactate [cytosol]

38. ethanol reversible transport via proton symport (ETOHt2r)
   Ethanol [extracellular space] + H+ [extracellular space] ⇌ Ethanol [cytosol] + H+ [cytosol]

39. iron (III) transport via ABC system (FE3abc), EC 3.6.3.30
   ATP [cytosol] + Fe3+ [extracellular space] + H2O [cytosol] → ADP [cytosol] + Fe3+ [cytosol] + H+ [cytosol] + phosphate [cytosol]

40. Folate Transport via Proton Symport (FOLt)
   Folate [extracellular space] + H+ [extracellular space] ⇌ Folate [cytosol] + H+ [cytosol]

41. D-fructose transport via PEP:Pyr PTS (FRUpts)
   D-Fructose [extracellular space] + Phosphoenolpyruvate [cytosol] → D-Fructose 1-phosphate [cytosol] + Pyruvate [cytosol]
   Genes: Limosilactobacillus_vaginalis_MAG_01__testmultiplegenomes.RAST.CDS.589

42. Galactitol transport via PEP:Pyr PTS (GALTpts)
   galactitol [extracellular space] + Phosphoenolpyruvate [cytosol] → Galactitol 1-phosphate [cytosol] + Pyruvate [cytosol]
   Genes: Limosilactobacillus_vaginalis_MAG_01__testmultiplegenomes.RAST.CDS.589 or Limosilactobacillus_vaginalis_MAG_01__testmultiplegenomes.RAST.CDS.297

43. D-galactose transport via ABC system (GALabc), EC 3.6.3.17
   ATP [cytosol] + D-Galactose [extracellular space] + H2O [cytosol] → ADP [cytosol] + D-Galactose [cytosol] + H+ [cytosol] + phosphate [cytosol]

44. D-glucosamine transport via PEP:Pyr PTS (GAMpts)
   D-Glucosamine [extracellular space] + Phosphoenolpyruvate [cytosol] → D-Glucosamine 6-phosphate [cytosol] + Pyruvate [cytosol]
   Genes: Limosilactobacillus_vaginalis_MAG_01__testmultiplegenomes.RAST.CDS.589

45. D-glucose transport via PEP:Pyr PTS (GLCpts)
   D-glucose [extracellular space] + Phosphoenolpyruvate [cytosol] → D-Glucose 6-phosphate [cytosol] + Pyruvate [cytosol]
   Genes: Limosilactobacillus_vaginalis_MAG_01__testmultiplegenomes.RAST.CDS.589

46. L-glutamine transport via ABC system (GLNabc), EC 3.6.3.21
   ATP [cytosol] + L-glutamine [extracellular space] + H2O [cytosol] → ADP [cytosol] + L-glutamine [cytosol] + H+ [cytosol] + phosphate [cytosol]
   Genes: (Limosilactobacillus_vaginalis_MAG_01__testmultiplegenomes.RAST.CDS.1008 or Limosilactobacillus_vaginalis_MAG_01__testmultiplegenomes.RAST.CDS.260) or (Limosilactobacillus_vaginalis_MAG_01__testmultiplegenomes.RAST.CDS.261 or Limosilactobacillus_vaginalis_MAG_01__testmultiplegenomes.RAST.CDS.1009) or Limosilactobacillus_vaginalis_MAG_01__testmultiplegenomes.RAST.CDS.1009

47. L-glutamine reversible transport via proton symport (GLNt2r)
   L-glutamine [extracellular space] + H+ [extracellular space] ⇌ L-glutamine [cytosol] + H+ [cytosol]

48. L-glutamate transport via proton symport, reversible (GLUt2r)
   L-glutamate [extracellular space] + H+ [extracellular space] ⇌ L-glutamate [cytosol] + H+ [cytosol]
   Genes: Limosilactobacillus_vaginalis_MAG_01__testmultiplegenomes.RAST.CDS.207

49. Glycine betaine transport via ABC system (GLYBabc)
   ATP [cytosol] + glycine betaine [extracellular space] + H2O [cytosol] → ADP [cytosol] + glycine betaine [cytosol] + H+ [cytosol] + phosphate [cytosol]

50. glycerol-3-phosphate transport in via proton symport (GLYC3Pt)
   Glycerol 3-phosphate [extracellular space] + H+ [extracellular space] ⇌ Glycerol 3-phosphate [cytosol] + H+ [cytosol]
   Genes: Limosilactobacillus_vaginalis_MAG_01__testmultiplegenomes.RAST.CDS.610 or Limosilactobacillus_vaginalis_MAG_01__testmultiplegenomes.RAST.CDS.995

51. Glycerol Transport via Channel (GLYCt)
   Glycerol [cytosol] ⇌ Glycerol [extracellular space]
   Genes: Limosilactobacillus_vaginalis_MAG_01__testmultiplegenomes.RAST.CDS.329

52. Glycine Reversible Transport via Proton Symport (GLYt2r)
   Glycine [extracellular space] + H+ [extracellular space] ⇌ Glycine [cytosol] + H+ [cytosol]
   Genes: Limosilactobacillus_vaginalis_MAG_01__testmultiplegenomes.RAST.CDS.1007

53. H2O Transport via Diffusion (H2Ot)
   H2O [extracellular space] ⇌ H2O [cytosol]

54. hydrogen transport (H2td)
   Hydrogen [cytosol] ⇌ Hydrogen [extracellular space]

55. Heme transport via ABC system (HEMEti), EC 3.6.3.41
   ATP [cytosol] + H2O [cytosol] + Protoheme [extracellular space] → ADP [cytosol] + H+ [cytosol] + Protoheme [cytosol] + phosphate [cytosol]

56. Mercury (Hg+2) ABC transporter (HG2abc)
   ATP [cytosol] + H2O [cytosol] + Hg2+ [cytosol] → ADP [cytosol] + H+ [cytosol] + Hg2+ [extracellular space] + phosphate [cytosol]
   Genes: Limosilactobacillus_vaginalis_MAG_01__testmultiplegenomes.RAST.CDS.464 or Limosilactobacillus_vaginalis_MAG_01__testmultiplegenomes.RAST.CDS.211

57. L-histidine reversible transport via proton symport (HISt2r)
   H+ [extracellular space] + L-histidine [extracellular space] ⇌ H+ [cytosol] + L-histidine [cytosol]

58. L-isoleucine reversible transport via proton symport (ILEt2r)
   H+ [extracellular space] + L-isoleucine [extracellular space] ⇌ H+ [cytosol] + L-isoleucine [cytosol]

59. L-leucine reversible transport via proton symport (LEUt2r)
   H+ [extracellular space] + L-leucine [extracellular space] ⇌ H+ [cytosol] + L-leucine [cytosol]

60. na1[c]/malate symporter (MALNAt)
   L-malate [extracellular space] + Sodium [extracellular space] ⇌ L-malate [cytosol] + Sodium [cytosol]
   Genes: Limosilactobacillus_vaginalis_MAG_01__testmultiplegenomes.RAST.CDS.496

61. L-malate reversible transport via proton symport (MALt2r)
   H+ [extracellular space] + L-malate [extracellular space] ⇌ H+ [cytosol] + L-malate [cytosol]
   Genes: Limosilactobacillus_vaginalis_MAG_01__testmultiplegenomes.RAST.CDS.496

62. maltose transport via PEP:Pyr PTS (MALTpts)
   Maltose [extracellular space] + Phosphoenolpyruvate [cytosol] → Maltose 6-phosphate [cytosol] + Pyruvate [cytosol]
   Genes: Limosilactobacillus_vaginalis_MAG_01__testmultiplegenomes.RAST.CDS.589

63. D-mannose transport via PEP:Pyr PTS (MANpts)
   D-Mannose [extracellular space] + Phosphoenolpyruvate [cytosol] → D-Mannose 6-phosphate [cytosol] + Pyruvate [cytosol]
   Genes: Limosilactobacillus_vaginalis_MAG_01__testmultiplegenomes.RAST.CDS.589

64. Methanol Diffusion (MEOHt2)
   methanol [extracellular space] ⇌ methanol [cytosol]

65. L-methionine reversible transport via proton symport (METt2r)
   H+ [extracellular space] + L-methionine [extracellular space] ⇌ H+ [cytosol] + L-methionine [cytosol]

66. mannitol transport via PEP:Pyr PTS (MNLpts)
   D-Mannitol [extracellular space] + Phosphoenolpyruvate [cytosol] → D-Mannitol 1-phosphate [cytosol] + Pyruvate [cytosol]
   Genes: Limosilactobacillus_vaginalis_MAG_01__testmultiplegenomes.RAST.CDS.589

67. manganese transport in via proton symport (MNt2)
   H+ [extracellular space] + Mn2+ [extracellular space] → H+ [cytosol] + Mn2+ [cytosol]
   Genes: Limosilactobacillus_vaginalis_MAG_01__testmultiplegenomes.RAST.CDS.633 or Limosilactobacillus_vaginalis_MAG_01__testmultiplegenomes.RAST.CDS.634 or Limosilactobacillus_vaginalis_MAG_01__testmultiplegenomes.RAST.CDS.332

68. Uptake of Nicotinic Acid (NACUP)
   Nicotinate [extracellular space] → Nicotinate [cytosol]

69. NADP transporter (NADPti)
   NADP+ [extracellular space] → NADP+ [cytosol]

70. sodium transport out via proton antiport (NAt3)
   H+ [extracellular space] + Sodium [cytosol] → H+ [cytosol] + Sodium [extracellular space]
   Genes: (Limosilactobacillus_vaginalis_MAG_01__testmultiplegenomes.RAST.CDS.65 and Limosilactobacillus_vaginalis_MAG_01__testmultiplegenomes.RAST.CDS.452) or Limosilactobacillus_vaginalis_MAG_01__testmultiplegenomes.RAST.CDS.65 or Limosilactobacillus_vaginalis_MAG_01__testmultiplegenomes.RAST.CDS.506 or Limosilactobacillus_vaginalis_MAG_01__testmultiplegenomes.RAST.CDS.159 or Limosilactobacillus_vaginalis_MAG_01__testmultiplegenomes.RAST.CDS.571

71. Transport of Ammonium ion (NH4tb)
   Ammonium [extracellular space] ⇌ Ammonium [cytosol]

72. O2 transport in via diffusion (O2t5i)
   O2 [extracellular space] → O2 [cytosol]

73. OxalateFormate antiporter (OXFOt4)
   Formate [cytosol] + oxalate(2-) [extracellular space] ⇌ Formate [extracellular space] + oxalate(2-) [cytosol]
   Genes: Limosilactobacillus_vaginalis_MAG_01__testmultiplegenomes.RAST.CDS.125

74. Lead (Pb+2) ABC transporter (PBt)
   ATP [cytosol] + H2O [cytosol] + Lead [cytosol] → ADP [cytosol] + H+ [cytosol] + Lead [extracellular space] + phosphate [cytosol]
   Genes: Limosilactobacillus_vaginalis_MAG_01__testmultiplegenomes.RAST.CDS.464 or Limosilactobacillus_vaginalis_MAG_01__testmultiplegenomes.RAST.CDS.211

75. L-phenylalanine reversible transport via proton symport (PHEt2r)
   H+ [extracellular space] + L-phenylalanine [extracellular space] ⇌ H+ [cytosol] + L-phenylalanine [cytosol]

76. phosphate transport via ABC system (PIabc), EC 3.6.3.27
   ATP [cytosol] + H2O [cytosol] + phosphate [extracellular space] → ADP [cytosol] + H+ [cytosol] + 2 phosphate [cytosol]
   Genes: (Limosilactobacillus_vaginalis_MAG_01__testmultiplegenomes.RAST.CDS.317 or Limosilactobacillus_vaginalis_MAG_01__testmultiplegenomes.RAST.CDS.318) or Limosilactobacillus_vaginalis_MAG_01__testmultiplegenomes.RAST.CDS.319 or Limosilactobacillus_vaginalis_MAG_01__testmultiplegenomes.RAST.CDS.321 or (Limosilactobacillus_vaginalis_MAG_01__testmultiplegenomes.RAST.CDS.189 or Limosilactobacillus_vaginalis_MAG_01__testmultiplegenomes.RAST.CDS.528 or Limosilactobacillus_vaginalis_MAG_01__testmultiplegenomes.RAST.CDS.608 or Limosilactobacillus_vaginalis_MAG_01__testmultiplegenomes.RAST.CDS.336) or Limosilactobacillus_vaginalis_MAG_01__testmultiplegenomes.RAST.CDS.320

77. Pantothenate transport via ECF transporter (PNTOabc)
   ATP [cytosol] + H2O [cytosol] + (R)-Pantothenate [extracellular space] → ADP [cytosol] + H+ [cytosol] + phosphate [cytosol] + (R)-Pantothenate [cytosol]

78. Pantothenate reversible transport via proton symport (PNTOt2)
   H+ [extracellular space] + (R)-Pantothenate [extracellular space] ⇌ H+ [cytosol] + (R)-Pantothenate [cytosol]

79. L-Proline Reversible Transport via Proton Symport (PROt2r)
   H+ [extracellular space] + L-proline [extracellular space] ⇌ H+ [cytosol] + L-proline [cytosol]

80. Putrescine-ABC transport (PTRCabc), EC 3.6.3.31
   ATP [cytosol] + H2O [cytosol] + Putrescine [extracellular space] → ADP [cytosol] + H+ [cytosol] + phosphate [cytosol] + Putrescine [cytosol]
   Genes: Limosilactobacillus_vaginalis_MAG_01__testmultiplegenomes.RAST.CDS.113 or Limosilactobacillus_vaginalis_MAG_01__testmultiplegenomes.RAST.CDS.114 or Limosilactobacillus_vaginalis_MAG_01__testmultiplegenomes.RAST.CDS.111 or Limosilactobacillus_vaginalis_MAG_01__testmultiplegenomes.RAST.CDS.112

81. putrescine transport in via proton symport (PTRCt2)
   H+ [extracellular space] + Putrescine [extracellular space] → H+ [cytosol] + Putrescine [cytosol]

82. Transport of Pyridoxal (PYDXtr)
   Pyridoxal [extracellular space] ⇌ Pyridoxal [cytosol]

83. Ubiquinone-8 uptake via ABC transporter (Q8abc)
   ATP [cytosol] + H2O [cytosol] + Ubiquinone-8 [extracellular space] → ADP [cytosol] + H+ [cytosol] + phosphate [cytosol] + Ubiquinone-8 [cytosol]

84. riboflavin transport in via proton symport reversible (RIBFLVt2r)
   H+ [extracellular space] + Riboflavin [extracellular space] ⇌ H+ [cytosol] + Riboflavin [cytosol]
   Genes: Limosilactobacillus_vaginalis_MAG_01__testmultiplegenomes.RAST.CDS.928

85. salicin transport via PEP:Pyr PTS (SALCpts)
   Phosphoenolpyruvate [cytosol] + Salicin [extracellular space] → Pyruvate [cytosol] + Salicin 6-phosphate [cytosol]
   Genes: Limosilactobacillus_vaginalis_MAG_01__testmultiplegenomes.RAST.CDS.589

86. D sorbitol transport via PEPPyr PTS (SBTpts)
   Phosphoenolpyruvate [cytosol] + D-glucitol [extracellular space] → Pyruvate [cytosol] + D-Sorbitol 6-phosphate [cytosol]
   Genes: Limosilactobacillus_vaginalis_MAG_01__testmultiplegenomes.RAST.CDS.589

87. L-serine reversible transport via proton symport (SERt2r)
   H+ [extracellular space] + L-serine [extracellular space] ⇌ H+ [cytosol] + L-serine [cytosol]
   Genes: Limosilactobacillus_vaginalis_MAG_01__testmultiplegenomes.RAST.CDS.1007

88. Siroheme transport via ABC system (SHEMEabc)
   ATP [cytosol] + H2O [cytosol] + Siroheme [extracellular space] → ADP [cytosol] + H+ [cytosol] + phosphate [cytosol] + Siroheme [cytosol]

89. sulfate transport in via proton symport (SO4t2)
   H+ [extracellular space] + sulfate [extracellular space] ⇌ H+ [cytosol] + sulfate [cytosol]

90. stachyose transport via ABC system (import) (STYSabc)
   ATP [cytosol] + H2O [cytosol] + Stachyose [extracellular space] → ADP [cytosol] + H+ [cytosol] + phosphate [cytosol] + Stachyose [cytosol]

91. Stachyose transport in via proton symport (STYSt2)
   H+ [extracellular space] + Stachyose [extracellular space] ⇌ H+ [cytosol] + Stachyose [cytosol]

92. Succinate transport via diffusion (SUCCt)
   Succinate [cytosol] ⇌ Succinate [extracellular space]

93. sucrose transport via PEP:Pyr PTS (SUCpts)
   Phosphoenolpyruvate [cytosol] + Sucrose [extracellular space] → Pyruvate [cytosol] + Sucrose 6-phosphate [cytosol]
   Genes: Limosilactobacillus_vaginalis_MAG_01__testmultiplegenomes.RAST.CDS.589

94. thiamine transport via ABC system (THMabc)
   ATP [cytosol] + H2O [cytosol] + Thiamin [extracellular space] → ADP [cytosol] + H+ [cytosol] + phosphate [cytosol] + Thiamin [cytosol]
   Genes: Limosilactobacillus_vaginalis_MAG_01__testmultiplegenomes.RAST.CDS.68 or Limosilactobacillus_vaginalis_MAG_01__testmultiplegenomes.RAST.CDS.67

95. Thiamine Transport in via Proton Antiport (THMt3)
   H+ [cytosol] + Thiamin [extracellular space] ⇌ H+ [extracellular space] + Thiamin [cytosol]

96. L-threonine reversible transport via proton symport (THRt2r)
   H+ [extracellular space] + L-threonine [extracellular space] ⇌ H+ [cytosol] + L-threonine [cytosol]

97. trehalose transport via PEP:Pyr PTS (TREpts), EC 2.7.1.69
   Phosphoenolpyruvate [cytosol] + Trehalose [extracellular space] → Pyruvate [cytosol] + alpha,alpha-Trehalose 6-phosphate [cytosol]
   Genes: Limosilactobacillus_vaginalis_MAG_01__testmultiplegenomes.RAST.CDS.589

98. L-tryptophan reversible transport via proton symport (TRPt2r)
   H+ [extracellular space] + L-tryptophan [extracellular space] ⇌ H+ [cytosol] + L-tryptophan [cytosol]

99. Tetradecanoate transport via proton symport (TTDCAt2)
   H+ [extracellular space] + tetradecanoate (n-C14:0) [extracellular space] → H+ [cytosol] + tetradecanoate (n-C14:0) [cytosol]

100. Tetradecanoate (Transport) (TTDCAtr)
   tetradecanoate (n-C14:0) [extracellular space] ⇌ tetradecanoate (n-C14:0) [cytosol]

101. L-tyrosine reversible transport via proton symport (TYRt2r)
   H+ [extracellular space] + L-tyrosine [extracellular space] ⇌ H+ [cytosol] + L-tyrosine [cytosol]

102. uracil transport in via proton symport (URAt2)
   H+ [extracellular space] + uracil [extracellular space] → H+ [cytosol] + uracil [cytosol]
   Genes: Limosilactobacillus_vaginalis_MAG_01__testmultiplegenomes.RAST.CDS.592 or Limosilactobacillus_vaginalis_MAG_01__testmultiplegenomes.RAST.CDS.592

103. L-valine reversible transport via proton symport (VALt2r)
   H+ [extracellular space] + L-valine [extracellular space] ⇌ H+ [cytosol] + L-valine [cytosol]

104. xanthine transport in via proton symport (XANt2r)
   H+ [extracellular space] + Xanthine [extracellular space] ⇌ H+ [cytosol] + Xanthine [cytosol]
   Genes: Limosilactobacillus_vaginalis_MAG_01__testmultiplegenomes.RAST.CDS.90 or Limosilactobacillus_vaginalis_MAG_01__testmultiplegenomes.RAST.CDS.235 or Limosilactobacillus_vaginalis_MAG_01__testmultiplegenomes.RAST.CDS.89

105. Major Facilitator (Mfs) Tcdb:2.A.18.6.3 (r1144)
   L-glutamate [extracellular space] + Sodium [extracellular space] → L-glutamate [cytosol] + Sodium [cytosol]
   Genes: Limosilactobacillus_vaginalis_MAG_01__testmultiplegenomes.RAST.CDS.207

106. Copper transport via ABC system (Cuabc), EC 3.6.3.4
   ATP [cytosol] + Cu2+ [extracellular space] + H2O [cytosol] → ADP [cytosol] + Cu2+ [cytosol] + H+ [cytosol] + phosphate [cytosol]
   Genes: Limosilactobacillus_vaginalis_MAG_01__testmultiplegenomes.RAST.CDS.464 or Limosilactobacillus_vaginalis_MAG_01__testmultiplegenomes.RAST.CDS.211

107. Copper export via ATPase (Cut1), EC 3.6.3, 3.6.3.4
   ATP [cytosol] + Cu2+ [cytosol] + H2O [cytosol] → ADP [cytosol] + Cu2+ [extracellular space] + H+ [cytosol] + phosphate [cytosol]
   Genes: Limosilactobacillus_vaginalis_MAG_01__testmultiplegenomes.RAST.CDS.464 or Limosilactobacillus_vaginalis_MAG_01__testmultiplegenomes.RAST.CDS.211

108. L-lysine reversible transport via proton symport (LYSt2r)
   H+ [extracellular space] + L-lysine [extracellular space] ⇌ H+ [cytosol] + L-lysine [cytosol]
   Genes: Limosilactobacillus_vaginalis_MAG_01__testmultiplegenomes.RAST.CDS.250

109. L-lysine transport out via proton antiport (cytoplasm to extracellular) (LYSt3)
   H+ [extracellular space] + L-lysine [cytosol] → H+ [cytosol] + L-lysine [extracellular space]

110. magnesium transport via ABC system (MG2abc), EC 3.6.3.2
   ATP [cytosol] + H2O [cytosol] + magnesium [extracellular space] → ADP [cytosol] + H+ [cytosol] + magnesium [cytosol] + phosphate [cytosol]

111. magnesium transport in/out via permease (no H+) (MGt5)
   magnesium [cytosol] ⇌ magnesium [extracellular space]
   Genes: Limosilactobacillus_vaginalis_MAG_01__testmultiplegenomes.RAST.CDS.92

112. spermidine transport via ABC system (SPMDabc), EC 3.6.3.31
   ATP [cytosol] + H2O [cytosol] + Spermidine [extracellular space] → ADP [cytosol] + H+ [cytosol] + phosphate [cytosol] + Spermidine [cytosol]
   Genes: Limosilactobacillus_vaginalis_MAG_01__testmultiplegenomes.RAST.CDS.113 or Limosilactobacillus_vaginalis_MAG_01__testmultiplegenomes.RAST.CDS.114 or Limosilactobacillus_vaginalis_MAG_01__testmultiplegenomes.RAST.CDS.111 or Limosilactobacillus_vaginalis_MAG_01__testmultiplegenomes.RAST.CDS.112

113. spermidine transport out via proton antiport (SPMDt3)
   H+ [extracellular space] + Spermidine [cytosol] → H+ [cytosol] + Spermidine [extracellular space]